AGORA 1.03 Kingella oralis ATCC 51147: beta-Alanine metabolism
Organism: Kingella oralis ATCC 51147
4 reactions and 3 genes.

- 4-Aminobutanal + H2O + NAD+ → 4-Aminobutanoate + 2 H+ + NADH in the cytosol. Aminobutyraldehyde Dehydrogenase (EC 1.2.1.-, 1.2.1.19, 1.2.1.3), encoded by g.2656.peg.2035 or g.2656.peg.174.
- 4-Aminobutanal + H2O + NADP+ ⇌ 4-Aminobutanoate + 2 H+ + NADPH in the cytosol. 4-Aminobutyraldehyde:nad[c]+ oxidoreductase, encoded by g.2656.peg.2035.
- L-aspartate(1-) + H+ → beta-alanine + CO2 in the cytosol. Aspartate 1-Decarboxylase (EC 4.1.1.11, 4.1.1.15), encoded by 629741.3.peg.208.
- beta-Aminopropion aldehyde + H2O + NAD+ → beta-alanine + 2 H+ + NADH in the cytosol. Beta-Aminopropion Aldehyde:NAD+ Oxidoreductase, encoded by g.2656.peg.2035.